Peptidoglycan biosynthesis - Erysipelothrix rhusiopathiae SY1027
KEGG pathway ers00550
Organism: Erysipelothrix rhusiopathiae SY1027 (Prokaryotes > Bacteria > other Bacillota > Erysipelothrix)
Derived from the reference map by orthology, which does not show that the pathway is active here.
Only part of this genome's gene assignments is listed here.
Class: Metabolism > Glycan biosynthesis and metabolism

Peptidoglycan is a macromolecule made of long aminosugar strands cross-linked by short peptides. It forms the cell wall in bacteria surrounding the cytoplasmic membrane. The glycan strands are typically comprised of repeating N-acetylglucosamine (GlcNAc) and N-acetylmuramic acid (MurNAc) disaccharides. Each MurNAc is linked to a peptide of three to five amino acid residues. Disaccharide subunits are first assembled on the cytoplasmic side of the bacterial membrane on a polyisoprenoid anchor (lipid I and II). Polymerization of disaccharide subunits by transglycosylases and cross-linking of glycan strands by transpeptidases occur on the other side of the membrane. Bacterial cell wall biosynthesis inhibitors form a major class of antibiotics.

Reactions
  UDP-N-acetyl-3-(1-carboxyvinyl)-D-glucosamine => UDP-N-acetylmuramate. UDP-N-acetylmuramate + NAD+ <=> UDP-N-acetyl-3-(1-carboxyvinyl)-D-glucosamine + NADH + H+ (R03191, EC 1.3.1.98). Catalysed by UDP-N-acetylmuramate dehydrogenase: murB (K210_00600).
  UDP-N-acetylmuramate => UDP-N-acetylmuramoyl-L-alanine. ATP + UDP-N-acetylmuramate + L-Alanine <=> ADP + Orthophosphate + UDP-N-acetylmuramoyl-L-alanine (R03193, EC 6.3.2.8). Catalysed by UDP-N-acetylmuramate--alanine ligase: murC (K210_00770).
  UDPMurNAc(oyl-L-Ala-D-gamma-Glu-L-Lys-D-Ala-D-Ala) + di-trans,poly-cis-Undecaprenyl phosphate => MurAc(oyl-L-Ala-D-gamma-Glu-L-Lys-D-Ala-D-Ala)-diphospho-undecaprenol. UDPMurNAc(oyl-L-Ala-D-gamma-Glu-L-Lys-D-Ala-D-Ala) + di-trans,poly-cis-Undecaprenyl phosphate <=> UMP + MurAc(oyl-L-Ala-D-gamma-Glu-L-Lys-D-Ala-D-Ala)-diphospho-undecaprenol (R05629, EC 2.7.8.13). Catalysed by phospho-N-acetylmuramoyl-pentapeptide-transferase: mraY (K210_00630).
  MurAc(oyl-L-Ala-D-gamma-Glu-L-Lys-D-Ala-D-Ala)-diphospho-undecaprenol => Undecaprenyl-diphospho-N-acetylmuramoyl-(N-acetylglucosamine)-L-alanyl-gamma-D-glutamyl-L-lysyl-D-alanyl-D-alanine. MurAc(oyl-L-Ala-D-gamma-Glu-L-Lys-D-Ala-D-Ala)-diphospho-undecaprenol + UDP-N-acetyl-alpha-D-glucosamine <=> Undecaprenyl-diphospho-N-acetylmuramoyl-(N-acetylglucosamine)-L-alanyl-gamma-D-glutamyl-L-lysyl-D-alanyl-D-alanine + UDP (R05662, EC 2.4.1.227). Catalysed by UDP-N-acetylglucosamine--N-acetylmuramyl-(pentapeptide) pyrophosphoryl-undecaprenol N-acetylglucosamine transferase: murG (K210_02425).
  UDP-N-acetylmuramoyl-L-alanyl-D-glutamate => UDP-N-acetylmuramoyl-L-alanyl-gamma-D-glutamyl-meso-2,6-diaminopimelate. ATP + UDP-N-acetylmuramoyl-L-alanyl-D-glutamate + meso-2,6-Diaminoheptanedioate <=> ADP + Orthophosphate + UDP-N-acetylmuramoyl-L-alanyl-gamma-D-glutamyl-meso-2,6-diaminopimelate (R02788, EC 6.3.2.13). Catalysed by UDP-N-acetylmuramoyl-L-alanyl-D-glutamate--2,6-diaminopimelate ligase: murE (K210_02865).
  UDP-N-acetylmuramoyl-L-alanyl-D-glutamyl-6-carboxy-L-lysyl-D-alanyl-D-alanine + di-trans,poly-cis-Undecaprenyl phosphate => Undecaprenyl-diphospho-N-acetylmuramoyl-L-alanyl-D-glutamyl-meso-2,6-diaminopimeloyl-D-alanyl-D-alanine. UDP-N-acetylmuramoyl-L-alanyl-D-glutamyl-6-carboxy-L-lysyl-D-alanyl-D-alanine + di-trans,poly-cis-Undecaprenyl phosphate <=> UMP + Undecaprenyl-diphospho-N-acetylmuramoyl-L-alanyl-D-glutamyl-meso-2,6-diaminopimeloyl-D-alanyl-D-alanine (R05630, EC 2.7.8.13). Catalysed by phospho-N-acetylmuramoyl-pentapeptide-transferase: mraY.
  Undecaprenyl-diphospho-N-acetylmuramoyl-L-alanyl-D-glutamyl-meso-2,6-diaminopimeloyl-D-alanyl-D-alanine => Undecaprenyl-diphospho-N-acetylmuramoyl-(N-acetylglucosamine)-L-alanyl-D-glutamyl-meso-2,6-diaminopimeloyl-D-alanyl-D-alanine. Undecaprenyl-diphospho-N-acetylmuramoyl-L-alanyl-D-glutamyl-meso-2,6-diaminopimeloyl-D-alanyl-D-alanine + UDP-N-acetyl-alpha-D-glucosamine <=> Undecaprenyl-diphospho-N-acetylmuramoyl-(N-acetylglucosamine)-L-alanyl-D-glutamyl-meso-2,6-diaminopimeloyl-D-alanyl-D-alanine + UDP (R05032, EC 2.4.1.227). Catalysed by UDP-N-acetylglucosamine--N-acetylmuramyl-(pentapeptide) pyrophosphoryl-undecaprenol N-acetylglucosamine transferase: murG.
  UDP-N-acetyl-3-(1-carboxyvinyl)-D-glucosamine => UDP-N-acetylmuramate. UDP-N-acetylmuramate + NADP+ <=> UDP-N-acetyl-3-(1-carboxyvinyl)-D-glucosamine + NADPH + H+ (R03192, EC 1.3.1.98). Catalysed by UDP-N-acetylmuramate dehydrogenase: murB.
  trans,trans-Farnesyl diphosphate => di-trans,poly-cis-Undecaprenyl diphosphate. trans,trans-Farnesyl diphosphate + 8 Isopentenyl diphosphate <=> di-trans,poly-cis-Undecaprenyl diphosphate + 8 Diphosphate (R06447, EC 2.5.1.31). Catalysed by undecaprenyl diphosphate synthase: K210_00965.

Other genes on the map
  K210_00820: FtsW\/RodA\/SpoVE family cell division protein [K03588; EC 2.4.99.28]
  K210_01035: penicillin-binding protein 1A [K05366; EC 2.4.99.28, 3.4.16.4]
  K210_00930: D-alanyl-D-alanine carboxypeptidase [K07258; EC 3.4.16.4]
  K210_04160: D-alanyl-D-alanine carboxypeptidase [K07260; EC 3.4.17.14]
  K210_00625: penicillin-binding protein 2B [K08724]
  K210_02715: penicillin-binding protein 2 [K21465]
